Cysteine and methionine metabolism in Lacticaseibacillus rhamnosus
Subsystem of Lactobacillus rhamnosus strain Lrh47 (Tjmoutinho/Lactobacillus), a genome-scale metabolic model of Lacticaseibacillus rhamnosus. It holds 10 reactions and 15 genes.
The model file names no subsystems; reactions are grouped by the subsystem or pathway that their identifiers have in BiGG, VMH, KEGG or MetaCyc, so a group may be only a fragment of its pathway.

reaction | equation | compartment | EC | gene rule | PMID
acetyl-CoA:L-serine O-acetyltransferase | Acetyl-CoA + L-Serine -> CoA + O-Acetyl-L-serine | cytosol | 2.3.1.30 | 47715_._280_._peg_._1870 | -
O3-acetyl-L-serine:hydrogen-sulfide 2-amino-2-carboxyethyltransferase | H2S + O-Acetyl-L-serine -> Acetate + L-Cysteine | cytosol | 2.5.1.47, 2.5.1.65 | 47715_._280_._peg_._2568 or 47715_._280_._peg_._2569 | -
L-Cysteine hydrogen-sulfide-lyase (deaminating; pyruvate-forming) | H2O + L-Cysteine -> NH3 + Pyruvate + H+ + H2S | cytosol | 4.1.99.1, 4.4.1.1, 4.4.1.28 | (47715_._280_._peg_._1871 or 47715_._280_._peg_._2572) or 47715_._280_._peg_._1195 | -
Methylthioadenosine methylthioribohydrolase | H2O + 5-Methylthioadenosine <-> Adenine + 5-Methylthio-D-ribose | cytosol | 3.2.2.16, 3.2.2.9 | 47715_._280_._peg_._123 and 47715_._280_._peg_._123 | -
S-Adenosyl-L-homocysteine homocysteinylribohydrolase | H2O + S-Adenosyl-homocysteine <-> Adenine + S-Ribosylhomocysteine | cytosol | 3.2.2.9 | 47715_._280_._peg_._123 and 47715_._280_._peg_._123 | -
5-Methyltetrahydropteroyltri-L-glutamate:L-homocysteine S-methyltransferase | Homocysteine + 5-Methyltetrahydropteroyltri-L-glutamate <-> L-Methionine + Tetrahydropteroyltri-L-glutamate | cytosol | 2.1.1.14 | 47715_._280_._peg_._2594 | -
ATP:L-methionine S-adenosyltransferase | H2O + ATP + L-Methionine -> Phosphate + PPi + S-Adenosyl-L-methionine + H+ | cytosol | 2.5.1.6 | 47715_._280_._peg_._1179 | -
2-keto-4-methylthiobutyrate transamination | L-Glutamate + 4-methylthio 2-oxobutyrate <-> 2-Oxoglutarate + L-Methionine | cytosol | 2.6.1.5, 2.6.1.57 | 47715_._280_._peg_._497 | -
3-Mercaptolactate:NAD+ oxidoreductase | NAD + 3-Mercaptolactate <-> NADH + H+ + Mercaptopyruvate | cytosol | 1.1.1.27 | 47715_._280_._peg_._101 or 47715_._280_._peg_._1471 or 47715_._280_._peg_._1595 or 47715_._280_._peg_._2603 | -
Succinyl-CoA:L-homoserine O-succinyltransferase | Succinyl-CoA + L-Homoserine -> CoA + O-Succinyl-L-homoserine | cytosol | 2.3.1.46 | 47715_._280_._peg_._2567 | -